One subsystem of AGORA2 Bacillus wiedmannii MM3, a genome-scale metabolic model of Bacillus wiedmannii MM3, version 2.01: 3 reactions and 5 genes.

reaction | equation | compartment | EC | gene rule | PMID
3alpha,7alpha,24-trihydroxy-5beta-cholestanoyl-CoA oxidoreductase (NAD) | 25(S)-trihydroxycoprostanoyl-CoA + NAD+ <=> 3a,7a-Dihydroxy-5b-24-oxocholestanoyl-CoA + H+ + NADH | cytosol | - | WP_000486366.1 or BCERE0006_RS23490 | -
11-Deoxycorticosterone ketol-isomerase | 11-deoxycorticosterone <=> 20-Hydroxy-3-oxopregn-4-en-21-al | cytosol | - | WP_000859473.1 or BCERE0006_RS14535 | -
ergosterol:NADP+ D24(241)-oxidoreductase | Ergosterol + NADP+ <=> Ergosta-5,7,22,24,(28)-tetraen-3beta-ol + H+ + NADPH | cytosol | - | WP_000008036.1 | -

Genes: WP_000486366.1, BCERE0006_RS23490, WP_000859473.1, BCERE0006_RS14535, WP_000008036.1

Subsystem: Steroid metabolism